# Cardiolipin Biosynthesis CL(10:0/a-17:0/i-17:0/19:0) (SMP0180011)

Organism: Homo sapiens
Category: Metabolic

## Summary
Cardiolipin (CL) is an important component of the inner mitochondrial membrane where it constitutes about 20% of the total lipid composition. It is essential for the optimal function of numerous enzymes that are involved in mitochondrial energy metabolism (Wikipedia). Cardiolipin biosynthesis occurs mainly in the mitochondria, but there also exists an alternative synthesis route for CDP-diacylglycerol that takes place in the endoplasmic reticulum. This second route may supplement this pathway. All membrane-localized enzymes are coloured dark green in the image. First, dihydroxyacetone phosphate (or glycerone phosphate) from glycolysis is used by the cytosolic enzyme glycerol-3-phosphate dehydrogenase [NAD(+)] to synthesize sn-glycerol 3-phosphate. Second, the mitochondrial outer membrane enzyme glycerol-3-phosphate acyltransferase esterifies an acyl-group to the sn-1 position of sn-glycerol 3-phosphate to form 1-acyl-sn-glycerol 3-phosphate (lysophosphatidic acid or LPA). Third, the enzyme 1-acyl-sn-glycerol-3-phosphate acyltransferase converts LPA into phosphatidic acid (PA or 1,2-diacyl-sn-glycerol 3-phosphate) by esterifying an acyl-group to the sn-2 position of the glycerol backbone. PA is then transferred to the inner mitochondrial membrane to continue cardiolipin synthesis. Fourth, magnesium-dependent phosphatidate cytidylyltransferase catalyzes the conversion of PA into CDP-diacylglycerol. Fifth, CDP-diacylglycerol--glycerol-3-phosphate 3-phosphatidyltransferase synthesizes phosphatidylglycerophosphate (PGP). Sixth, phosphatidylglycerophosphatase and protein-tyrosine phosphatase dephosphorylates PGP to form phosphatidylglycerol (PG). Last, cardiolipin synthase catalyzes the synthesis of cardiolipin by transferring a phosphatidyl group from a second CDP-diacylglycerol to PG. It requires a divalent metal cation cofactor.

## References
PMID 16678169, PMID 21173190, PMID 22409430, PMID 18238778, PMID 24549054, PMID 7772607, PMID 14702039, PMID 17974005